One subsystem of Path2Models BMID000000140347, a genome-scale metabolic model of Aggregatibacter actinomycetemcomitans ANH9381: 2 reactions and 2 genes.
The model assigns no subsystems; reactions are grouped by the KEGG pathway of their KEGG reaction, so a group may be only a fragment of its pathway. Arrows are two-way because the pipeline did not curate directions.

1. trans-3-Chloro-2-propene-1-ol:NAD+ oxidoreductase, EC 1.1.1.1
   H(+) + NADH(2-) + trans-3-Chloroallyl aldehyde <=> 3-chloroprop-2-en-1-ol + NAD(+)  (intracellular)
   Genes: ANH9381_0908 or ANH9381_2191
   KEGG R05233

2. cis-3-chloro-2-propene-1-ol:NAD+ oxidoreductase, EC 1.1.1.1
   H(+) + NADH(2-) + cis-3-Chloroallyl aldehyde <=> cis-3-chloroprop-2-en-1-ol + NAD(+)  (intracellular)
   Genes: ANH9381_0908 or ANH9381_2191
   KEGG R05234

Genes: ANH9381_0908, ANH9381_2191

Subsystem: Chloroalkane and chloroalkene degradation